One subsystem of AGORA2 Bacillus thuringiensis IBL 4222, a genome-scale metabolic model of Bacillus thuringiensis IBL 4222, version 2.01: 7 reactions and 9 genes.

- Acetyl-CoA + L-glutamate -> N-acetyl-L-glutamate(2-) + CoA + H+ in the cytosol. N-acetylglutamate synthase (EC 2.3.1.1), encoded by 527020.3.1368_19_1.peg or 527020.3.1368_19_1.peg.
- N(2)-acetyl-L-ornithine + H2O <-> Acetate + Ornithine in the cytosol. Acetylornithine deacetylase, reversible (EC 3.5.1.14, 3.5.1.16), encoded by 527020.3.1366_8.peg or 527020.3.623_14.peg.
- Carbamoyl phosphate + Ornithine <-> L-citrulline + H+ + phosphate in the cytosol. ornithine carbamoyltransferase (EC 2.1.3.3), encoded by 527020.3.1080_21.peg or 527020.3.1365_21.peg.
- 2-acetamido-5-oxopentanoate + NADP+ + phosphate <-> N-acetyl-L-gamma-glutamyl phosphate(3-) + H+ + NADPH in the cytosol. N-acetyl-g-glutamyl-phosphate reductase (EC 1.2.1.38), encoded by 527020.3.1367_5.peg.
- L-arginine + H2O -> Ornithine + Urea in the cytosol. Arginase (EC 3.5.3.1), encoded by BTHUR0014_RS00775.
- L-Glutamate 5-semialdehyde -> 1-Pyrroline-5-carboxylate + H2O + H+ in the cytosol. L-Glutamate 5-Semialdehyde Dehydratase (Spontaneous), no gene assigned.
- S-Adenosylmethioninamine + Putrescine -> 5-Methylthioadenosine + H+ + Spermidine in the cytosol. Spermidine Synthase (EC 2.5.1.16), encoded by BTHUR0014_RS24960 or BTHUR0014_RS24165.

Subsystem: Urea cycle